metaCyc (sthiele/pyasp): amaranthin biosynthesis
Organism: an organism or community that the file does not name
4 reactions.
The model file names no subsystems; reactions are grouped by the subsystem or pathway that their identifiers have in BiGG, VMH, KEGG or MetaCyc, so a group may be only a fragment of its pathway.

1. UDP-glucuronate:cyclo-DOPA-5-O-glucoside2'-O-beta-D-glucuronosyltransferase
   cyclo-dopa 5-O-glucoside: C15H18NO9 + UDP-D-glucuronate: C15H19N2O18P2 <-> H+: H + cyclo-dopa glucuronylglucoside: C21H25NO15 + UDP: C9H11N2O12P2  (CCO-CYTOSOL)

2. R08818
   2 H+: H + cyclo-dopa glucuronylglucoside: C21H25NO15 + betalamic acid: C9H7NO5 <-> amaranthin: C30H32N2O19 + H2O: H2O  (CCO-CYTOSOL)

3. RXN-8492
   amaranthin: C30H32N2O19 + 1-O-coumaroyl-beta-D-glucose: C15H18O8 <-> celosianin I: C39H38N2O21 + beta-D-glucose: C6H12O6  (CCO-CYTOSOL)

4. 1-O-feruloyl-beta-D-glucose:amaranthin feruloyltransferase
   amaranthin: C30H32N2O19 + 1-O-feruloyl-beta-D-glucose: C16H20O9 <-> celosianin II: C40H40N2O22 + beta-D-glucose: C6H12O6  (CCO-CYTOSOL)